Beta oxidation of even-chain fatty acids (peroxisomal) in Homo sapiens
Subsystem of blankName (QuantitativeBiology/ai-hackathon-humangem), a genome-scale metabolic model of Homo sapiens. It holds 50 reactions and 9 genes.

- 12,15,18,21-tetracosatetraenoyl-CoA + 11 CoA + 7 FAD + 11 H2O + 11 NAD+ -> 12 acetyl-CoA + 7 FADH2 + 11 H+ + 11 NADH in the peroxisome. MAR03053, no gene assigned.
- (9Z,12Z,15Z,18Z,21Z)-tetracosapentaenoyl-CoA + 11 CoA + 6 FAD + 11 H2O + 11 NAD+ -> 12 acetyl-CoA + 6 FADH2 + 11 H+ + 11 NADH in the peroxisome. MAR03054, no gene assigned.
- (9Z,12Z,15Z,18Z)-tetracosatetraenoyl-CoA + 11 CoA + 11 FAD + 11 H2O + 11 NAD+ -> 12 acetyl-CoA + 11 FADH2 + 3 H+ + 11 NADH in the peroxisome. MAR03055, no gene assigned.
- FAD + hexacosanoyl-CoA -> (2E)-hexacosenoyl-CoA + FADH2 in the peroxisome. MAR03057 (EC 1.3.3.6), encoded by ACOX3 or ACOX1. PMID 7876265, 17458872.
- (2E)-hexacosenoyl-CoA + H2O -> 3-hydroxyhexacosanoyl-CoA in the peroxisome. MAR03058 (EC 4.2.1.17), encoded by HADHA and EHHADH and ECI1 and ECI2. PMID 16385454, 8902629, 9089413.
- 3-hydroxyhexacosanoyl-CoA + NAD+ -> 3-oxohexacosanoyl-CoA + H+ + NADH in the peroxisome. MAR03059 (EC 1.1.1.35, 1.1.1.211), encoded by ACAA1 and EHHADH and HSD17B4. PMID 16385454, 8902629, 9089413.
- 3-oxohexacosanoyl-CoA + CoA -> acetyl-CoA + tetracosanoyl-CoA in the peroxisome. MAR03060 (EC 2.3.1.16), encoded by ACAA1 and MYO5B. PMID 1679347.
- FAD + tetracosanoyl-CoA -> (2E)-tetracosenoyl-CoA + FADH2 in the peroxisome. MAR03062 (EC 1.3.3.6), encoded by ACOX3 or ACOX1.
- (2E)-tetracosenoyl-CoA + H2O -> 3-hydroxytetracosanoyl-CoA in the peroxisome. MAR03063 (EC 4.2.1.17), encoded by HADHA and EHHADH and ECI1 and ECI2.
- 3-hydroxytetracosanoyl-CoA + NAD+ -> 3-oxotetracosanoyl-CoA + H+ + NADH in the peroxisome. MAR03064 (EC 1.1.1.35, 1.1.1.211), encoded by ACAA1 and EHHADH and HSD17B4.
- 3-oxotetracosanoyl-CoA + CoA -> acetyl-CoA + docosanoyl-CoA in the peroxisome. MAR03065 (EC 2.3.1.16), encoded by ACAA1 and MYO5B.
- docosanoyl-CoA + FAD -> (2E)-docosenoyl-CoA + FADH2 in the peroxisome. MAR03066 (EC 1.3.3.6), encoded by ACOX3 or ACOX1.
- (2E)-docosenoyl-CoA + H2O -> 3-hydroxydocosanoyl-CoA in the peroxisome. MAR03067 (EC 4.2.1.17), encoded by HADHA and EHHADH and ECI1 and ECI2.
- 3-hydroxydocosanoyl-CoA + NAD+ -> 3-oxodocosanoyl-CoA + H+ + NADH in the peroxisome. MAR03068 (EC 1.1.1.35, 1.1.1.211), encoded by ACAA1 and EHHADH and HSD17B4.
- 3-oxodocosanoyl-CoA + CoA -> acetyl-CoA + eicosanoyl-CoA in the peroxisome. MAR03069 (EC 2.3.1.16), encoded by ACAA1 and MYO5B.
- eicosanoyl-CoA + FAD -> (2E)-eicosenoyl-CoA + FADH2 in the peroxisome. MAR03070 (EC 1.3.3.6), encoded by ACOX3 or ACOX1.
- (2E)-eicosenoyl-CoA + H2O -> 3-hydroxyeicosanoyl-CoA in the peroxisome. MAR03071 (EC 4.2.1.17), encoded by HADHA and EHHADH and ECI1 and ECI2.
- 3-hydroxyeicosanoyl-CoA + NAD+ -> 3-oxoeicosanoyl-CoA + H+ + NADH in the peroxisome. MAR03072 (EC 1.1.1.35, 1.1.1.211), encoded by ACAA1 and EHHADH and HSD17B4.
- 3-oxoeicosanoyl-CoA + CoA -> acetyl-CoA + stearoyl-CoA in the peroxisome. MAR03073 (EC 2.3.1.16), encoded by ACAA1 and MYO5B.
- FAD + stearoyl-CoA -> (2E)-octadecenoyl-CoA + FADH2 in the peroxisome. MAR03074 (EC 1.3.3.6), encoded by ACOX3 or ACOX1.
- (2E)-octadecenoyl-CoA + H2O -> 3-hydroxyoctadecanoyl-CoA in the peroxisome. MAR03075 (EC 4.2.1.17), encoded by HADHA and EHHADH and ECI1 and ECI2.
- 3-hydroxyoctadecanoyl-CoA + NAD+ -> 3-oxooctadecanoyl-CoA + H+ + NADH in the peroxisome. MAR03076 (EC 1.1.1.35, 1.1.1.211), encoded by ACAA1 and EHHADH and HSD17B4.
- 3-oxooctadecanoyl-CoA + CoA -> acetyl-CoA + palmitoyl-CoA in the peroxisome. MAR03077 (EC 2.3.1.16), encoded by ACAA1 and MYO5B.
- FAD + palmitoyl-CoA -> (2E)-hexadecenoyl-CoA + FADH2 in the peroxisome. MAR03078 (EC 1.3.3.6), encoded by ACOX3 or ACOX1. PMID 17603022, 6240978, 7876265.
- (2E)-hexadecenoyl-CoA + H2O -> (S)-3-hydroxyhexadecanoyl-CoA in the peroxisome. (S)-3-Hydroxyhexadecanoyl-CoA hydro-lyase (EC 4.2.1.17), encoded by HADHA and EHHADH and ECI1 and ECI2. PMID 8012501, 8188243.
- (S)-3-hydroxyhexadecanoyl-CoA + NAD+ -> 3-oxopalmitoyl-CoA + H+ + NADH in the peroxisome. (S)-3-Hydroxyhexadecanoyl-CoA:NAD+ oxidoreductase (EC 1.1.1.35, 1.1.1.211), encoded by ACAA1 and EHHADH and HSD17B4. PMID 10231530, 10329704, 1550553, 1651711, 7150615, 8188243, 8687463, 9553139.
- 3-oxopalmitoyl-CoA + CoA -> acetyl-CoA + myristoyl-CoA in the peroxisome. myristoyl-CoA:acetylCoA C-myristoyltransferase (EC 2.3.1.16), encoded by ACAA1 and MYO5B. PMID 10706581, 1121274, 1679347, 3194209, 6378901, 8241273.
- FAD + myristoyl-CoA -> (2E)-tetradecenoyl-CoA + FADH2 in the peroxisome. MAR03082 (EC 1.3.3.6), encoded by ACOX3 or ACOX1. PMID 17603022, 6240978, 7876265.
- (2E)-tetradecenoyl-CoA + H2O -> (S)-3-hydroxytetradecanoyl-CoA in the peroxisome. (S)-3-Hydroxytetradecanoyl-CoA hydro-lyase (EC 4.2.1.17), encoded by HADHA and EHHADH and ECI1 and ECI2. PMID 8012501, 8188243.
- (S)-3-hydroxytetradecanoyl-CoA + NAD+ -> 3-oxotetradecanoyl-CoA + H+ + NADH in the peroxisome. (S)-3-Hydroxytetradecanoyl-CoA:NAD+ oxidoreductase (EC 1.1.1.35, 1.1.1.211), encoded by ACAA1 and EHHADH and HSD17B4. PMID 10231530, 10329704, 1550553, 1651711, 7150615, 8188243, 8687463, 9553139.
- 3-oxotetradecanoyl-CoA + CoA -> acetyl-CoA + lauroyl-CoA in the peroxisome. Lauroyl-CoA:acetyl-CoA C-acyltransferase (EC 2.3.1.16), encoded by ACAA1 and MYO5B. PMID 1121274, 1679347, 3194209, 6378901, 8241273.
- FAD + lauroyl-CoA -> (2E)-dodecenoyl-CoA + FADH2 in the peroxisome. MAR03086 (EC 1.3.3.6), encoded by ACOX3 or ACOX1. PMID 17603022, 6240978, 7876265.
- (2E)-dodecenoyl-CoA + H2O -> (S)-3-hydroxydodecanoyl-CoA in the peroxisome. (S)-3-Hydroxydodecanoyl-CoA hydro-lyase (EC 4.2.1.17), encoded by HADHA and EHHADH and ECI1 and ECI2. PMID 8012501, 8188243.
- (S)-3-hydroxydodecanoyl-CoA + NAD+ -> 3-oxododecanoyl-CoA + H+ + NADH in the peroxisome. (S)-3-hydroxydodecanoyl-CoA:NAD+ oxidoreductase (EC 1.1.1.35, 1.1.1.211), encoded by ACAA1 and EHHADH and HSD17B4. PMID 10231530, 10329704, 1550553, 1651711, 7150615, 8188243, 8687463, 9553139.
- 3-oxododecanoyl-CoA + CoA -> acetyl-CoA + decanoyl-CoA in the peroxisome. Decanoyl-CoA:acetyl-CoA C-acyltransferase (EC 2.3.1.16), encoded by ACAA1 and MYO5B. PMID 1121274, 1679347, 3194209, 6378901, 8241273.
- decanoyl-CoA + FAD -> (2E)-decenoyl-CoA + FADH2 in the peroxisome. MAR03090 (EC 1.3.3.6), encoded by ACOX3 or ACOX1. PMID 17603022, 6240978, 7876265.
- (2E)-decenoyl-CoA + H2O -> (S)-hydroxydecanoyl-CoA in the peroxisome. (S)-Hydroxydecanoyl-CoA hydro-lyase (EC 4.2.1.17), encoded by HADHA and EHHADH and ECI1 and ECI2. PMID 8012501, 8188243.
- (S)-hydroxydecanoyl-CoA + NAD+ -> 3-oxodecanoyl-CoA + H+ + NADH in the peroxisome. (S)-hydroxydecanoyl-CoA:NAD+ oxidoreductase (EC 1.1.1.35, 1.1.1.211), encoded by ACAA1 and EHHADH and HSD17B4. PMID 10231530, 10329704, 1550553, 1651711, 7150615, 8188243, 8687463, 9553139.
- 3-oxodecanoyl-CoA + CoA -> acetyl-CoA + octanoyl-CoA in the peroxisome. Octanoyl-CoA:acetyl-CoA C-acyltransferase (EC 2.3.1.16), encoded by ACAA1 and MYO5B. PMID 1121274, 1679347, 3194209, 6378901, 8241273.
- FAD + octanoyl-CoA -> (2E)-octenoyl-CoA + FADH2 in the peroxisome. MAR03094 (EC 1.3.3.6), encoded by ACOX3 or ACOX1. PMID 13295225, 3597357.
- (2E)-octenoyl-CoA + H2O -> (S)-hydroxyoctanoyl-CoA in the peroxisome. (S)-Hydroxyoctanoyl-CoA hydro-lyase (EC 4.2.1.17), encoded by HADHA and EHHADH and ECI1 and ECI2. PMID 8012501, 8188243, 13295248.
- (S)-hydroxyoctanoyl-CoA + NAD+ -> 3-oxooctanoyl-CoA + H+ + NADH in the peroxisome. (S)-hydroxyoctanoyl-CoA:NAD+ oxidoreductase (EC 1.1.1.35, 1.1.1.211), encoded by ACAA1 and EHHADH and HSD17B4. PMID 10231530, 10329704, 1550553, 1651711, 7150615, 8188243, 8687463, 9553139, 8687463.
- 3-oxooctanoyl-CoA + CoA -> acetyl-CoA + hexanoyl-CoA in the peroxisome. Hexanoyl-CoA:acetyl-CoA C-acyltransferase (EC 2.3.1.16), encoded by ACAA1 and MYO5B. PMID 1121274, 1679347, 3194209, 6378901, 8241273, 1550553.
- FAD + hexanoyl-CoA -> (2E)-hexenoyl-CoA + FADH2 in the peroxisome. MAR03098 (EC 1.3.3.6), encoded by ACOX3 or ACOX1. PMID 13295225, 3597357.
- (2E)-hexenoyl-CoA + H2O -> (S)-hydroxyhexanoyl-CoA in the peroxisome. (S)-Hydroxyhexanoyl-CoA hydro-lyase (EC 4.2.1.17), encoded by HADHA and EHHADH and ECI1 and ECI2. PMID 8012501, 8188243, 13295248.
- (S)-hydroxyhexanoyl-CoA + NAD+ -> 3-oxohexanoyl-CoA + H+ + NADH in the peroxisome. (S)-hydroxyhexanoyl-CoA:NAD+ oxidoreductase (EC 1.1.1.35, 1.1.1.211), encoded by ACAA1 and EHHADH and HSD17B4. PMID 10231530, 10329704, 1550553, 1651711, 7150615, 8188243, 8687463, 9553139, 8687463.
- 3-oxohexanoyl-CoA + CoA -> acetyl-CoA + butyryl-CoA in the peroxisome. butanoyl-CoA:acetyl-CoA C-butanoyltransferase (EC 2.3.1.16), encoded by ACAA1 and MYO5B. PMID 10806397, 1121274, 1679347, 1735445, 1979337, 2048733, 3194209, 6378901, 8241273, 1550553.
- butyryl-CoA + FAD -> crotonyl-CoA + FADH2 in the peroxisome. MAR03102 (EC 1.3.3.6), encoded by ACOX3 or ACOX1. PMID 13295225, 3597357.
- crotonyl-CoA + H2O -> (S)-3-hydroxybutyryl-CoA in the peroxisome. (S)-3-hydroxybutanoyl-CoA hydro-lyase (EC 4.2.1.17), encoded by HADHA and EHHADH and ECI1 and ECI2. PMID 1735445, 8012501, 8188243, 13295248.
- (S)-3-hydroxybutyryl-CoA + NAD+ -> acetoacetyl-CoA + H+ + NADH in the peroxisome. (S)-3-Hydroxybutanoyl-CoA:NAD+ oxidoreductase (EC 1.1.1.35, 1.1.1.211), encoded by ACAA1 and EHHADH and HSD17B4. PMID 10231530, 10329704, 1651711, 1735445, 6773478, 7150615, 8188243, 8687463, 9553139, 8687463, 10231530.